Rhodosporidium toruloides-GEM_v1.3.0 (ranaabarghout/kinGEMs): Reactions with no subsystem (part 4 of 6)
Organism: Rhodotorula toruloides NP11
971 reactions and 253 genes.

- S-adenosyl-L-methionine + phosphatidylethanolamine (1-18:0, 2-18:1) => H+ + S-adenosyl-L-homocysteine + phosphatidyl-N-methylethanolamine (1-18:0, 2-18:1) in the endoplasmic reticulum membrane. PE methyltransferase (1-18:0, 2-18:1), endoplasmic reticulum membrane, encoded by RHTO_03783.
- S-adenosyl-L-methionine + phosphatidyl-N-methylethanolamine (1-18:0, 2-18:1) => H+ + S-adenosyl-L-homocysteine + phosphatidyl-N,N-dimethylethanolamine (1-18:0, 2-18:1) in the endoplasmic reticulum membrane. phosphatidyl-N-methylethanolamine methyltransferase (1-18:0, 2-18:1), endoplasmic reticulum membrane, encoded by RHTO_03783.
- S-adenosyl-L-methionine + phosphatidyl-N,N-dimethylethanolamine (1-18:0, 2-18:1) => H+ + S-adenosyl-L-homocysteine + phosphatidylcholine (1-18:0, 2-18:1) in the endoplasmic reticulum membrane. phosphatidyl-N,N-dimethylethanolamine methyltransferase (1-18:0, 2-18:1), endoplasmic reticulum membrane, encoded by RHTO_03783.
- H2O + phosphatidylcholine (1-18:0, 2-18:1) => H+ + oleate + 1-acylglycerophosphocholine (18:0) in the endoplasmic reticulum membrane. PC phospholipase B (1-18:0, 2-18:1), endoplasmic reticulum membrane, encoded by RHTO_01001.
- phosphatidylethanolamine (1-16:0, 2-18:3) + S-adenosyl-L-methionine => phosphatidyl-N-methylethanolamine (1-16:0, 2-18:3) + H+ + S-adenosyl-L-homocysteine in the endoplasmic reticulum membrane. PE methyltransferase (1-16:0, 2-18:3), endoplasmic reticulum membrane, encoded by RHTO_03783.
- phosphatidyl-N-methylethanolamine (1-16:0, 2-18:3) + S-adenosyl-L-methionine => phosphatidyl-N,N-dimethylethanolamine (1-16:0, 2-18:3) + H+ + S-adenosyl-L-homocysteine in the endoplasmic reticulum membrane. phosphatidyl-N-methylethanolamine methyltransferase (1-16:0, 2-18:3), endoplasmic reticulum membrane, encoded by RHTO_03783.
- phosphatidyl-N,N-dimethylethanolamine (1-16:0, 2-18:3) + S-adenosyl-L-methionine => phosphatidylcholine (1-16:0, 2-18:3) + H+ + S-adenosyl-L-homocysteine in the endoplasmic reticulum membrane. phosphatidyl-N,N-dimethylethanolamine methyltransferase (1-16:0, 2-18:3), endoplasmic reticulum membrane, encoded by RHTO_03783.
- phosphatidylcholine (1-16:0, 2-18:3) + H2O => linolenate + H+ + 1-acylglycerophosphocholine (16:0) in the endoplasmic reticulum membrane. PC phospholipase B (1-16:0, 2-18:3), endoplasmic reticulum membrane, encoded by RHTO_01001.
- phosphatidylethanolamine (1-16:0, 2-18:2) + S-adenosyl-L-methionine => phosphatidyl-N-methylethanolamine (1-16:0, 2-18:2) + H+ + S-adenosyl-L-homocysteine in the endoplasmic reticulum membrane. PE methyltransferase (1-16:0, 2-18:2), endoplasmic reticulum membrane, encoded by RHTO_03783.
- phosphatidyl-N-methylethanolamine (1-16:0, 2-18:2) + S-adenosyl-L-methionine => phosphatidyl-N,N-dimethylethanolamine (1-16:0, 2-18:2) + H+ + S-adenosyl-L-homocysteine in the endoplasmic reticulum membrane. phosphatidyl-N-methylethanolamine methyltransferase (1-16:0, 2-18:2), endoplasmic reticulum membrane, encoded by RHTO_03783.
- phosphatidyl-N,N-dimethylethanolamine (1-16:0, 2-18:2) + S-adenosyl-L-methionine => phosphatidylcholine (1-16:0, 2-18:2) + H+ + S-adenosyl-L-homocysteine in the endoplasmic reticulum membrane. phosphatidyl-N,N-dimethylethanolamine methyltransferase (1-16:0, 2-18:2), endoplasmic reticulum membrane, encoded by RHTO_03783.
- S-adenosyl-L-methionine + phosphatidylethanolamine (1-16:0, 2-18:1) => H+ + S-adenosyl-L-homocysteine + phosphatidyl-N-methylethanolamine (1-16:0, 2-18:1) in the endoplasmic reticulum membrane. PE methyltransferase (1-16:0, 2-18:1), endoplasmic reticulum membrane, encoded by RHTO_03783.
- S-adenosyl-L-methionine + phosphatidyl-N-methylethanolamine (1-16:0, 2-18:1) => H+ + S-adenosyl-L-homocysteine + phosphatidyl-N,N-dimethylethanolamine (1-16:0, 2-18:1) in the endoplasmic reticulum membrane. phosphatidyl-N-methylethanolamine methyltransferase (1-16:0, 2-18:1), endoplasmic reticulum membrane, encoded by RHTO_03783.
- S-adenosyl-L-methionine + phosphatidyl-N,N-dimethylethanolamine (1-16:0, 2-18:1) => H+ + S-adenosyl-L-homocysteine + phosphatidylcholine (1-16:0, 2-18:1) in the endoplasmic reticulum membrane. phosphatidyl-N,N-dimethylethanolamine methyltransferase (1-16:0, 2-18:1), endoplasmic reticulum membrane, encoded by RHTO_03783.
- H2O + phosphatidylcholine (1-16:0, 2-18:1) => H+ + oleate + 1-acylglycerophosphocholine (16:0) in the endoplasmic reticulum membrane. PC phospholipase B (1-16:0, 2-18:1), endoplasmic reticulum membrane, encoded by RHTO_01001.
- oleoyl-CoA + 1-acyl-sn-glycerol 3-phosphate (18:0) => CoA + phosphatidate (1-18:0, 2-18:1) in the endoplasmic reticulum membrane. 1-acyl-sn-glycerol-3-phosphate acyltransferase (1-18:0, 2-18:1), endoplasmic reticulum membrane, encoded by RHTO_05332 or RHTO_06718.
- CoA + ergosteryl oleate => oleoyl-CoA + ergosterol in the endoplasmic reticulum membrane. r_0127_reverse, encoded by RHTO_00726.
- CoA + fecosteryl oleate => oleoyl-CoA + fecosterol in the endoplasmic reticulum membrane. r_0128_reverse, encoded by RHTO_00726.
- CoA + lanosteryl oleate => oleoyl-CoA + lanosterol in the endoplasmic reticulum membrane. r_0129_reverse, encoded by RHTO_00726.
- CoA + zymosteryl oleate => oleoyl-CoA + zymosterol in the endoplasmic reticulum membrane. r_0130_reverse, encoded by RHTO_00726.
- CoA + episteryl palmitoleate => palmitoleoyl-CoA(4-) + episterol in the endoplasmic reticulum membrane. r_0131_reverse, encoded by RHTO_00726.
- CoA + ergosteryl palmitoleate => palmitoleoyl-CoA(4-) + ergosterol in the endoplasmic reticulum membrane. r_0132_reverse, encoded by RHTO_00726.
- CoA + fecosteryl palmitoleate => palmitoleoyl-CoA(4-) + fecosterol in the endoplasmic reticulum membrane. r_0133_reverse, encoded by RHTO_00726.
- CoA + lanosteryl palmitoleate => palmitoleoyl-CoA(4-) + lanosterol in the endoplasmic reticulum membrane. r_0134_reverse, encoded by RHTO_00726.
- CoA + zymosteryl palmitoleate => palmitoleoyl-CoA(4-) + zymosterol in the endoplasmic reticulum membrane. r_0135_reverse, encoded by RHTO_00726.
- 6-(alpha-D-glucosaminyl)-O-acyl-1-phosphatidyl-1D-myo-inositol + CoA => 6-(alpha-D-glucosaminyl)-1-phosphatidyl-1D-myo-inositol + palmitoyl-CoA in the endoplasmic reticulum. r_0137_reverse, encoded by RHTO_01266.
- 6-(alpha-D-glucosaminyl)-1-phosphatidyl-1D-myo-inositol + acetate + H+ => 6-(N-acetyl-alpha-D-glucosaminyl)-1-phosphatidyl-1D-myo-inositol + H2O in the endoplasmic reticulum. r_0518_reverse, encoded by RHTO_07749.
- 7,8-diaminononanoate + S-adenosyl-4-methylthio-2-oxobutanoate => 8-amino-7-oxononanoate + S-adenosyl-L-methionine in the cytoplasm. r_0146_reverse, encoded by RHTO_02358.
- ADP + GDP => AMP + GTP in the mitochondrion. r_0150_reverse, encoded by RHTO_02749.
- urea + ureidoglycolic acid => allantoate + H2O in the cytoplasm. r_0189_reverse, encoded by RHTO_08154.
- allantoate + H+ => allantoin + H2O in the cytoplasm. r_0190_reverse, encoded by RHTO_00639.
- 2 ADP + 2 H+ => H2O + P(1),P(4)-bis(5'-adenosyl) tetraphosphate in the cytoplasm. r_0204_reverse, encoded by RHTO_07257.
- L-glutamate + oxaloacetate => 2-oxoglutarate + L-aspartate in the peroxisome. r_0218_reverse, encoded by RHTO_00425.
- biotin + 2 H+ => dethiobiotin + polysulphur in the cytoplasm. r_0229_reverse, encoded by RHTO_00205.
- isocitrate => cis-aconitate + H2O in the mitochondrion. r_0280_reverse, encoded by RHTO_00539 or RHTO_08030.
- cis-aconitate + H2O => citrate in the mitochondrion. r_0302_reverse, encoded by RHTO_00539 or RHTO_08030.
- diphosphate + octadecaprenyl diphosphate => heptadecaprenyl diphosphate + isopentenyl diphosphate in the lipid particle. r_0295_reverse, encoded by RHTO_05050.
- diphosphate + heptadecaprenyl diphosphate => hexadecaprenyl diphosphate + isopentenyl diphosphate in the lipid particle. r_0294_reverse, encoded by RHTO_05050.
- dehydro-D-arabinono-1,4-lactone + hydrogen peroxide => D-arabinono-1,4-lactone + oxygen in the cytoplasm. r_0319_reverse, encoded by RHTO_01742.
- ammonium + dUMP => dCMP + H+ + H2O in the cytoplasm. r_0326_reverse, encoded by RHTO_00239.
- 0.0023 dAMP + 0.0037 dCMP + 0.0037 dGMP + 0.0023 dTMP => DNA in the cytoplasm. DNA pseudoreaction, no gene assigned. Modeling reaction
- ADP + dGDP => ATP + dGMP in the cytoplasm. r_0330_reverse, encoded by RHTO_00759.
- H+ + N-carbamoyl-L-aspartate => (S)-dihydroorotate + H2O in the cytoplasm. r_0349_reverse, encoded by RHTO_04690.
- 2,3-bisphospho-D-glyceric acid + H+ => 1,3-bisphospho-D-glycerate in the cytoplasm. r_0356_reverse, encoded by RHTO_07773.
- 1,3-bisphospho-D-glycerate + H+ + NADH => glyceraldehyde 3-phosphate + NAD + phosphate in the cytoplasm. r_0486_reverse, encoded by RHTO0S_19e00408g or RHTO_01292 or RHTO_03746.
- dihydroxyacetone phosphate + glyceraldehyde 3-phosphate => D-fructose 1,6-bisphosphate in the cytoplasm. r_0450_reverse, encoded by RHTO_03043.
- glyceraldehyde 3-phosphate + sedoheptulose 7-phosphate => D-xylulose 5-phosphate + ribose-5-phosphate in the cytoplasm. r_1049_reverse, encoded by RHTO_03248 or RHTO_03251.
- D-xylulose 5-phosphate => D-ribulose 5-phosphate in the cytoplasm. r_0984_reverse, encoded by RHTO_05984.
- ribose-5-phosphate => alpha-D-ribose 1-phosphate(2-) in the cytoplasm. r_0907_reverse, encoded by RHTO_01766 or RHTO_07820.
- alpha-D-ribose 1-phosphate(2-) + guanine => guanosine + phosphate in the cytoplasm. r_0949_reverse, encoded by RHTO_05997.
- alpha-D-ribose 1-phosphate(2-) + hypoxanthine => inosine + phosphate in the cytoplasm. r_0951_reverse, encoded by RHTO_05997.
- alpha-D-ribose 1-phosphate(2-) + H+ + nicotinate => nicotinate D-ribonucleoside + phosphate in the cytoplasm. y200010_reverse, encoded by RHTO_05997.
- ribose-5-phosphate => D-ribulose 5-phosphate in the cytoplasm. r_0982_reverse, encoded by RHTO_06311.
- D-fructose 6-phosphate + glyceraldehyde 3-phosphate => D-erythrose 4-phosphate + D-xylulose 5-phosphate in the cytoplasm. r_1050_reverse, encoded by RHTO_03248 or RHTO_03251.
- D-erythrose 4-phosphate + dihydroxyacetone phosphate => sedoheptulose 1,7-bisphosphate in the cytoplasm. r_0990_reverse, encoded by RHTO_03043.
- D-erythrose 4-phosphate + D-fructose 6-phosphate => glyceraldehyde 3-phosphate + sedoheptulose 7-phosphate in the cytoplasm. r_1048_reverse, encoded by RHTO_06955.
- glyceraldehyde 3-phosphate => dihydroxyacetone phosphate in the cytoplasm. r_1054_reverse, encoded by RHTO_01329.
- D-glyceraldehyde + dihydroxyacetone phosphate => D-fructose 1-phosphate in the cytoplasm. r_0322_reverse, encoded by RHTO_03043.
- H2O + phosphoenolpyruvate => 2-phospho-D-glyceric acid in the cytoplasm. r_0366_reverse, encoded by RHTO_00323.
- 2-phospho-D-glyceric acid => 3-phosphonato-D-glycerate(3-) in the cytoplasm. r_0893_reverse, encoded by RHTO_04793 or RHTO_07535 or RHTO_07773.
- 3-phosphonato-D-glycerate(3-) + ATP => 1,3-bisphospho-D-glycerate + ADP in the cytoplasm. r_0892_reverse, encoded by RHTO0S_30e00254g or RHTO_00033.
- 10-formyl-THF + ADP + phosphate => ATP + formate + THF in the mitochondrion. r_0447_reverse, encoded by RHTO_02988.
- FAD + succinate => FADH2 + fumarate in the cytoplasm. r_0455_reverse, encoded by RHTO_01560.
- AMP + fumarate => adenylo-succinate in the cytoplasm. r_0152_reverse, encoded by RHTO_00111.
- fumarate + L-arginine => (N(omega)-L-arginino)succinic acid in the cytoplasm. r_0207_reverse, encoded by RHTO_00558.
- (N(omega)-L-arginino)succinic acid + AMP + diphosphate + H+ => ATP + L-aspartate + L-citrulline in the cytoplasm. r_0208_reverse, encoded by RHTO_05147.
- D-fructose 6-phosphate => D-glucose 6-phosphate in the cytoplasm. r_0467_reverse, encoded by RHTO_04058.
- glutathione disulfide + 2 H2O => 2 glutathione + hydrogen peroxide in the cytoplasm. r_0483_reverse, encoded by RHTO_00225 or RHTO_07569.
- glutathione => L-cysteinylglycine + 5-oxo-L-proline in the cytoplasm. Glutathione-specific gamma-glutamylcyclotransferase (Gamma-GCG) (EC 4.3.2.-), encoded by RHTO_01306. Included by getModelFromHomology
- 2-oxoglutarate + L-cysteinylglycine => H2O + N-(4-oxoglutarate)-L-cysteinylglycine in the cytoplasm. r_4260_reverse, encoded by RHTO_04812.
- H2O + N-(4-oxoglutarate)-L-cysteinylglycine => 2-oxoglutarate + L-cysteinylglycine in the cytoplasm. Deaminated glutathione amidase (dGSH amidase) (EC 3.5.1.-) (Nitrilase homolog 1), encoded by RHTO_04812. Included by getModelFromHomology
- 2-oxoglutarate + L-2-aminoadipate => 2-oxoadipic acid + L-glutamate in the cytoplasm. r_0018_reverse, encoded by RHTO_07353.
- L-glutamate + oxaloacetate => 2-oxoglutarate + L-aspartate in the cytoplasm. r_0216_reverse, encoded by RHTO_00425.
- 2-oxoglutarate + L-tyrosine => 3-(4-hydroxyphenyl)pyruvate + L-glutamate in the cytoplasm. r_1063_reverse, encoded by RHTO_00143 or RHTO_07034.
- (S)-3-methyl-2-oxopentanoate + L-glutamate => 2-oxoglutarate + L-isoleucine in the cytoplasm. r_0663_reverse, encoded by RHTO_05760.
- 2-oxoglutarate + ammonium => H2O + 2-Oxoglutaramate in the cytoplasm. r_4336_reverse, encoded by RHTO_07050.
- 4-methyl-2-oxopentanoate + L-glutamate => 2-oxoglutarate + L-leucine in the cytoplasm. r_0699_reverse, encoded by RHTO_05760.
- keto-phenylpyruvate + L-glutamate => 2-oxoglutarate + L-phenylalanine in the cytoplasm. r_0851_reverse, encoded by RHTO_00143 or RHTO_07034.
- 3-methyl-2-oxobutanoate + L-glutamate => 2-oxoglutarate + L-valine in the cytoplasm. r_1087_reverse, encoded by RHTO_05760.
- H+ + 3 H2O + L-glutamate + phosphate + pyridoxal 5'-phosphate => glyceraldehyde 3-phosphate + L-glutamine + aldehydo-D-ribose 5-phosphate in the cytoplasm. r_4211_reverse, encoded by RHTO_04320.
- H+ + 3 H2O + L-glutamate + phosphate + pyridoxal 5'-phosphate => D-ribulose 5-phosphate + glyceraldehyde 3-phosphate + L-glutamine in the cytoplasm. r_4212_reverse, encoded by RHTO_04321.
- L-glutamate + pyruvate => 2-oxoglutarate + L-alanine in the cytoplasm. r_4226_reverse, encoded by RHTO_04103.
- L-alanine + kynurenic acid => L-kynurenine + pyruvate in the cytoplasm. r_2112_reverse, encoded by RHTO_07353.
- L-tyrosine + pyruvate => 3-(4-hydroxyphenyl)pyruvate + L-alanine in the cytoplasm. r_2119_reverse, encoded by RHTO_07034.
- keto-phenylpyruvate + L-alanine => L-phenylalanine + pyruvate in the cytoplasm. r_2117_reverse, encoded by RHTO_07034.
- 2 pyruvate => 4-hydroxy-4-methyl-2-oxoglutarate in the cytoplasm. r_4184_reverse, encoded by RHTO_03212.
- hydroxypyruvate + L-alanine => L-serine + pyruvate in the cytoplasm. y300065_reverse, encoded by RHTO_05191.
- L-cysteinylglycine + L-glutamate => glutathione + H2O in the cytoplasm. y300063_reverse, encoded by RHTO_06762.
- formate + glutathione + H+ => H2O + S-formylglutathione in the cytoplasm. r_0987_reverse, encoded by RHTO_04109.
- glutathione disulfide + 2 H2O => 2 glutathione + hydrogen peroxide in the mitochondrion. r_0484_reverse, encoded by RHTO_04201.
- 6-[6-(2-aminoethylphosphoryl)-alpha-mannosyl-(1->6)-2-(2-aminoethylphosphoryl)-alpha-mannosyl-(1->6)-alpha-2-(2-aminoethylphosphoryl)mannosyl-(1->4)-alpha-glucosaminyl]-O-acyl-1-phosphatidyl-1D-myo-inositol + diglyceride backbone => 6-O-{alpha-D-mannosyl-(1->2)-alpha-D-mannosyl-(1->6)-2-O-[(2-aminoethyl)phosphoryl]-alpha-D-mannosyl-(1->4)-alpha-D-glucosaminyl}-O-acyl-1-phosphatidyl-1D-myo-inositol + phosphatidylethanolamine backbone in the endoplasmic reticulum. r_0523_reverse, encoded by RHTO_04838.
- dADP + GDP => dATP + GMP in the cytoplasm. r_0529_reverse, encoded by RHTO_00759.
- dATP + H2O => dAMP + diphosphate + H+ in the cytoplasm. Inosine triphosphate pyrophosphatase (ITPase) (Inosine triphosphatase) (EC 3.6.1.9) (Hydroxylaminopurine sensitivity protein 1) (Non-canonical purine NTP pyrophosphatase) (Non-standard purine NTP pyrophosphatase) (Nucleoside-triphosphate diphosphatase) (Nucleoside-triphosphate pyrophosphatase) (NTPase), encoded by RHTO_07202. Included by getModelFromHomology
- 0.0342 AMP + 0.0613 CMP + 0.0523 GMP + 0.0324 UMP => RNA in the cytoplasm. RNA pseudoreaction, no gene assigned. Modeling reaction
- homoisocitrate => but-1-ene-1,2,4-tricarboxylic acid + H2O in the mitochondrion. r_0542_reverse, encoded by RHTO_00539 or RHTO_05318 or RHTO_08030.
- but-1-ene-1,2,4-tricarboxylic acid + H2O => homocitrate in the mitochondrion. r_0027_reverse, encoded by RHTO_05318.
- H2O + IMP => phosphoribosyl-formamido-carboxamide in the cytoplasm. r_0570_reverse, encoded by RHTO_04819.
- (S)-3-methyl-2-oxopentanoate + L-glutamate => 2-oxoglutarate + L-isoleucine in the mitochondrion. r_0664_reverse, encoded by RHTO_08045.
- 2-oxoglutarate + L-cysteinylglycine => H2O + N-(4-oxoglutarate)-L-cysteinylglycine in the mitochondrion. r_4261_reverse, encoded by RHTO_04812.
- H2O + N-(4-oxoglutarate)-L-cysteinylglycine => 2-oxoglutarate + L-cysteinylglycine in the mitochondrion. Deaminated glutathione amidase (dGSH amidase) (EC 3.5.1.-) (Nitrilase homolog 1), encoded by RHTO_04812. Included by getModelFromHomology
- prenyl diphosphate(3-) => isopentenyl diphosphate in the cytoplasm. r_0667_reverse, encoded by RHTO_05138.
- ADP + itaconyl-CoA + phosphate => ATP + CoA + itaconate in the mitochondrion. r_0668_reverse, encoded by RHTO_05264 and RHTO_01205.
- erythro-4-hydroxy-L-glutamic acid + H+ + NADH => 1-pyrroline-3-hydroxy-5-carboxylic acid + 2 H2O + NAD in the mitochondrion. r_0672_reverse, encoded by RHTO_07378.
- erythro-4-hydroxy-L-glutamic acid + 2 H+ + NADH => H2O + L-4-hydroxyglutamic semialdehyde + NAD in the mitochondrion. r_0673_reverse, encoded by RHTO_07378.
- L-glutamate + pyruvate => 2-oxoglutarate + L-alanine in the mitochondrion. r_0674_reverse, encoded by RHTO_04103.
- L-alanine + (sulfur carrier)-SH => (sulfur carrier)-H + L-cysteine in the mitochondrion. r_4173_reverse, encoded by RHTO_01735.
- (sulfur carrier)-H + L-cysteine => L-alanine + (sulfur carrier)-SH in the mitochondrion. L-cysteine:sulfur-acceptor sulfurtransferase (EC 2.8.1.7), encoded by RHTO_01735. Included by getModelFromHomology
- H+ + L-2-amino-3-oxobutanoate + NADPH => L-allothreonine + NADP(+) in the cytoplasm. r_0676_reverse, encoded by RHTO_06919.
- 4-methyl-2-oxopentanoate + L-glutamate => 2-oxoglutarate + L-leucine in the mitochondrion. r_0700_reverse, encoded by RHTO_08045.
- leukotriene B4 => H2O + leukotriene A4 in the cytoplasm. r_0707_reverse, encoded by RHTO_07641.
- H2O + leukotriene A4 => (5S,6S)-di-HETE in the cytoplasm. leukotriene A4 hydrolase (EC 3.3.2.6), encoded by RHTO_07641. Included by getModelFromHomology
- (5S,6S)-di-HETE => H2O + leukotriene A4 in the cytoplasm. r_0703_reverse, encoded by RHTO_07641.
- H2O + leukotriene A4 => Delta(6)-trans,Delta(8)-cis-leukotriene B4 in the cytoplasm. leukotriene A4 hydrolase (EC 3.3.2.6), encoded by RHTO_07641. Included by getModelFromHomology
- Delta(6)-trans,Delta(8)-cis-leukotriene B4 => H2O + leukotriene A4 in the cytoplasm. r_0705_reverse, encoded by RHTO_07641.
- leukotriene B4 => H2O + leukotriene A4 in the nucleus. r_0708_reverse, encoded by RHTO_07641.
- H2O + leukotriene A4 => (5S,6S)-di-HETE in the nucleus. leukotriene A4 hydrolase (EC 3.3.2.6), encoded by RHTO_07641. Included by getModelFromHomology
- (5S,6S)-di-HETE => H2O + leukotriene A4 in the nucleus. r_0704_reverse, encoded by RHTO_07641.
- H2O + leukotriene A4 => Delta(6)-trans,Delta(8)-cis-leukotriene B4 in the nucleus. leukotriene A4 hydrolase (EC 3.3.2.6), encoded by RHTO_07641. Included by getModelFromHomology
- Delta(6)-trans,Delta(8)-cis-leukotriene B4 => H2O + leukotriene A4 in the nucleus. r_0706_reverse, encoded by RHTO_07641.
- H+ + NADH + oxaloacetate => (S)-malate + NAD in the mitochondrion. r_0713_reverse, encoded by RHTO_04363.
- (S)-malate => fumarate + H2O in the mitochondrion. r_0451_reverse, encoded by RHTO_05746.
- fumarate + ubiquinol-6 => succinate + ubiquinone-6 in the mitochondrion. r_1021_reverse, encoded by RHTO_00723 and RHTO_05714 and RHTO_00534 and RHTO_06068.
- FAD + succinate => FADH2 + fumarate in the mitochondrion. r_0454_reverse, encoded by RHTO_05714.
- acetoacetyl-CoA + succinate => acetoacetate + succinyl-CoA in the mitochondrion. y300059_reverse, encoded by RHTO_06125.
- H+ + NADH + oxaloacetate => (S)-malate + NAD in the peroxisome. r_0715_reverse, encoded by RHTO_03745.
- D-fructose 6-phosphate => D-mannose 6-phosphate in the cytoplasm. r_0723_reverse, encoded by RHTO_04622.
- D-mannose 6-phosphate => D-mannose 1-phosphate in the cytoplasm. r_0902_reverse, encoded by RHTO_04193.
- 10-formyl-THF + H+ => 5,10-methenyl-THF + H2O in the mitochondrion. r_0724_reverse, encoded by RHTO_02988.
- 5,10-methenyl-THF + NADPH => 5,10-methylenetetrahydrofolate + NADP(+) in the mitochondrion. r_0733_reverse, encoded by RHTO_02988.
- 5,10-methylenetetrahydrofolate + H2O + L-glycine => L-serine + THF in the mitochondrion. r_0503_reverse, encoded by RHTO_04131.
- AMP + diphosphate + H+ + L-glutamate + NAD => ATP + deamido-NAD(+) + H2O + L-glutamine in the nucleus. r_0769_reverse, encoded by RHTO_04235.
- ADP + dITP => ATP + dIDP in the cytoplasm. r_0802_reverse, encoded by RHTO_03292.
- H+ + L-cystathionine + succinate => L-cysteine + O-succinyl-L-homoserine in the cytoplasm. r_0815_reverse, encoded by RHTO_00815 or RHTO_01498 or RHTO_02122.
- L-cysteine + L-glycine => H2O + L-cysteinylglycine in the cytoplasm. r_4214_reverse, encoded by RHTO_06921.
- orotate + PRPP => diphosphate + orotidine 5'-(dihydrogen phosphate) in the cytoplasm. r_0820_reverse, encoded by RHTO_03695.
- alpha-D-ribose 1-phosphate(2-) + guanine => guanosine + phosphate in the mitochondrion. r_0950_reverse, encoded by RHTO_05997.
- hydrogen peroxide + pyridoxal 5'-phosphate => oxygen + pyridoxine 5'-phosphate in the cytoplasm. r_0955_reverse, encoded by RHTO_03660.
- 5,6,7,8-tetrahydrofolyl-L-glutamic acid + ADP + H+ + phosphate => ATP + L-glutamate + THF in the cytoplasm. r_1031_reverse, encoded by RHTO_03440 or RHTO_05405.
- diphosphate + UDP-N-acetyl-alpha-D-glucosamine => H+ + N-acetyl-alpha-D-glucosamine 1-phosphate + UTP in the cytoplasm. r_1069_reverse, encoded by RHTO_00287.
- N-acetyl-alpha-D-glucosamine 1-phosphate => N-acetyl-D-glucosamine 6-phosphate in the cytoplasm. r_0882_reverse, encoded by RHTO_01639.
- CoA + H+ + N-acetyl-D-glucosamine 6-phosphate => acetyl-CoA + alpha-D-glucosamine 6-phosphate in the cytoplasm. r_0760_reverse, encoded by RHTO_04876.
- alpha-D-glucosamine 6-phosphate => alpha-D-glucosamine 1-phosphate in the cytoplasm. r_0890_reverse, encoded by RHTO_01639.
- UDP-D-galactose => UDP-D-glucose in the cytoplasm. r_1070_reverse, encoded by RHTO_00391.
- diphosphate + UDP-D-glucose => D-glucose 1-phosphate + H+ + UTP in the cytoplasm. r_1084_reverse, encoded by RHTO_06551.
- D-glucose 1-phosphate => D-glucose 6-phosphate in the cytoplasm. r_0888_reverse, encoded by RHTO_07820.
- D-glucose 1-phosphate + UDP-D-galactose => alpha-D-galactose 1-phosphate + UDP-D-glucose in the cytoplasm. r_1071_reverse, encoded by RHTO_06405.
- 3-methyl-2-oxobutanoate + L-glutamate => 2-oxoglutarate + L-valine in the mitochondrion. r_1088_reverse, encoded by RHTO_08045.
- H2O + pseudouridine 5'-phosphate => ribose-5-phosphate + uracil in the cytoplasm. r_1095_reverse, encoded by RHTO_00892 or RHTO_01163 or RHTO_02180.
- bicarbonate + H+ => CO2 + H2O in the cytoplasm. r_1667_reverse, encoded by RHTO_04980.
- ADP + dCDP => ATP + dCMP in the cytoplasm. r_1704_reverse, encoded by RHTO_06216.
- ADP + dADP => ATP + dAMP in the cytoplasm. r_1729_reverse, encoded by RHTO_04701.
- 1-pyrroline-5-carboxylate + H+ + H2O => L-glutamic 5-semialdehyde in the cytoplasm. r_1887_reverse, no gene assigned.
- H2O + trans-tetradec-2-enoyl-CoA => (S)-3-hydroxytetradecanoyl-CoA in the endoplasmic reticulum membrane. r_2168_reverse, encoded by RHTO_03657.
- H2O + trans-hexadec-2-enoyl-CoA => (S)-3-hydroxypalmitoyl-CoA in the endoplasmic reticulum membrane. r_2169_reverse, encoded by RHTO_03657.
- H2O + trans-octadec-2-enoyl-CoA => 3-hydroxyoctadecanoyl-CoA in the endoplasmic reticulum membrane. r_2170_reverse, encoded by RHTO_03657.
- H2O + trans-icos-2-enoyl-CoA => 3-hydroxyicosanoyl-CoA in the endoplasmic reticulum membrane. r_2171_reverse, encoded by RHTO_03657.
- H2O + trans-docos-2-enoyl-CoA => 3-hydroxydocosanoyl-CoA in the endoplasmic reticulum membrane. r_2172_reverse, encoded by RHTO_03657.
- H2O + trans-tetracos-2-enoyl-CoA => 3-hydroxytetracosanoyl-CoA in the endoplasmic reticulum membrane. r_2173_reverse, encoded by RHTO_03657.
- H2O + trans-hexacos-2-enoyl-CoA => (S)-3-hydroxyhexacosanoyl-CoA in the endoplasmic reticulum membrane. r_2174_reverse, encoded by RHTO_03657.
- isocitrate => cis-aconitate + H2O in the cytoplasm. r_2305_reverse, encoded by RHTO_00539 or RHTO_08030.
- cis-aconitate + H2O => citrate in the cytoplasm. r_0303_reverse, encoded by RHTO_00539 or RHTO_08030.
- ferroheme b + Apocytochrome c => Cytochrome c in the mitochondrion. r_4152_reverse, encoded by RHTO_02286 or RHTO_07696.
- H+ + NADH + diacetyl => (R)-acetoin + NAD in the cytoplasm. r_4153_reverse, encoded by RHTO_04102.
- (R)-acetoin + H+ + NADH => (R,R)-2,3-butanediol + NAD in the cytoplasm. r_0003_reverse, encoded by RHTO_04102.
- AMP + 2 H+ + D-ribofuranose 5-phosphate => H2O + ADP-ribose in the cytoplasm. r_4160_reverse, encoded by RHTO_02512.
- N-Acetyl-D-glucosaminyldiphosphodolichol + UMP => dolichyl phosphate + UDP-N-acetyl-alpha-D-glucosamine in the endoplasmic reticulum. r_4170_reverse, encoded by RHTO_05521.
- 6-O-{alpha-D-mannosyl-(1->6)-2-O-[(2-aminoethyl)phosphoryl]-alpha-D-mannosyl-(1->4)-alpha-D-glucosaminyl}-O-acyl-1-phosphatidyl-1D-myo-inositol + dolichyl phosphate => 6-O-{2-O-[(2-aminoethyl)phosphoryl]-alpha-D-mannosyl-(1->4)-alpha-D-glucosaminyl}-O-acyl-1-phosphatidyl-1D-myo-inositol + dolichyl D-mannosyl phosphate in the endoplasmic reticulum. r_0521_reverse, encoded by RHTO_01588.
- 6-O-{2-O-[(2-aminoethyl)phosphoryl]-alpha-D-mannosyl-(1->4)-alpha-D-glucosaminyl}-O-acyl-1-phosphatidyl-1D-myo-inositol => 6-O-[alpha-D-mannosyl-(1->4)-alpha-D-glucosaminyl]-O-acyl-1-phosphatidyl-1D-myo-inositol + phosphatidylethanolamine backbone in the endoplasmic reticulum. r_0520_reverse, encoded by RHTO_04504.
- dolichyl D-mannosyl phosphate + G10597 => dolichyl phosphate + G00007 in the endoplasmic reticulum. Alpha-1,2-mannosyltransferase ALG9 (EC 2.4.1.259) (EC 2.4.1.261) (Asparagine-linked glycosylation protein 9) (Dol-P-Man:Man(6)GlcNAc(2)-PP-Dol alpha-1,2-mannosyltransferase) (Dol-P-Man:Man(8)GlcNAc(2)-PP-Dol alpha-1,2-mannosyltransferase), encoded by RHTO_00321. Included by getModelFromHomology
- dolichyl phosphate + H+ + G10596 => dolichyl D-mannosyl phosphate + G10595 in the endoplasmic reticulum. r_4313_reverse, encoded by RHTO_00321.
- dolichyl phosphate + G00007 => dolichyl D-mannosyl phosphate + G10597 in the endoplasmic reticulum. r_4314_reverse, encoded by RHTO_00321.
- dolichyl phosphate + G10597 => dolichyl D-mannosyl phosphate + G10596 in the endoplasmic reticulum. r_4316_reverse, encoded by RHTO_05449.
- dolichyl phosphate + H+ + G10598 => Dolichyl beta-D-glucosyl phosphate + G00007 in the endoplasmic reticulum. r_4320_reverse, encoded by RHTO_07577.
- Dolichyl beta-D-glucosyl phosphate + G00007 => dolichyl phosphate + H+ + G10598 in the endoplasmic reticulum. dolichyl beta-D-glucosyl phosphate:D-Man-alpha-(1->2)-D-Man-alpha-(1->2)-D-Man-alpha-(1->3)-[D-Man-alpha-(1->2)-D-Man-alpha-(1->3)-[D-Man-alpha-(1->2)-D-Man-alpha-(1->6)]-D-Man-alpha-(1->6)]-D-Man-beta-(1->4)-D-GlcNAc-beta-(1->4)-D-GlcNAc-diphosphodolichol alpha-1,3-glucosyltransferase (EC 2.4.1.267), encoded by RHTO_07577. Included by getModelFromHomology
- dolichyl phosphate + H+ + G10599 => Dolichyl beta-D-glucosyl phosphate + G10598 in the endoplasmic reticulum. r_4321_reverse, encoded by RHTO_02439.
- UDP + Dolichyl beta-D-glucosyl phosphate => dolichyl phosphate + UDP-D-glucose in the endoplasmic reticulum. r_4328_reverse, encoded by RHTO_00715.
- H+ + NADH + 3-chlorobenzaldehyde => NAD + 3-chlorobenzyl alcohol in the cytoplasm. r_4175_reverse, encoded by RHTO_03075 or RHTO_05962.
- H+ + NADH + 3-hydroxybenzaldehyde => NAD + 3-hydroxybenzyl alcohol in the cytoplasm. r_4176_reverse, encoded by RHTO_03075 or RHTO_05962.
- H+ + NADH + 3-methylbenzaldehyde => NAD + 3-methylbenzyl alcohol in the cytoplasm. r_4177_reverse, encoded by RHTO_03075 or RHTO_05962.
- H+ + NADH + p-cumic aldehyde => NAD + 4-isopropylbenzyl alcohol in the cytoplasm. r_4178_reverse, encoded by RHTO_03075 or RHTO_05962.
- H+ + NADH + 4-methylbenzaldehyde => NAD + 4-methylbenzyl alcohol in the cytoplasm. r_4179_reverse, encoded by RHTO_03075 or RHTO_05962.
- H+ + NADH + benzaldehyde => NAD + benzyl alcohol in the cytoplasm. r_4180_reverse, encoded by RHTO_03075 or RHTO_05962.
- hydrogen peroxide + oxygen => 2 H+ + 2 superoxide in the mitochondrion. r_4190_reverse, encoded by RHTO_00206.
- H+ + NAD + 2 Ferrocytochrome b5 => NADH + 2 Ferricytochrome b5 in the endoplasmic reticulum. r_4196_reverse, encoded by RHTO_06231 or RHTO_06455.
- H+ + NAD + 2 Ferrocytochrome b5 => NADH + 2 Ferricytochrome b5 in the mitochondrion. r_4197_reverse, encoded by RHTO_06231 or RHTO_06455.
- HX + R-S-glutathione => RX + glutathione in the endoplasmic reticulum. r_4199_reverse, encoded by RHTO_00450.
- HX + R-S-glutathione => glutathione + RX in the cytoplasm. r_4200_reverse, encoded by RHTO_00710.
- HX + R-S-glutathione => RX + glutathione in the peroxisome. r_4207_reverse, encoded by RHTO_00710.
- glutathione disulfide + ascorbate => 2 glutathione + dehydroascorbate in the cytoplasm. r_4208_reverse, encoded by RHTO_00710.
- glutathione disulfide + ascorbate => 2 glutathione + dehydroascorbate in the peroxisome. r_4209_reverse, encoded by RHTO_00710.
- H+ + phosphate + 4-nitrophenol => H2O + 4-nitrophenyl phosphate in the cytoplasm. r_4220_reverse, encoded by RHTO_00841.
- H2O + methylglyoxal => (R)-lactate + H+ in the cytoplasm. r_4236_reverse, encoded by RHTO_04781.
- H+ + Dolichyl diphosphate + G00009 => Protein asparagine + G00008 in the endoplasmic reticulum. r_4240_reverse, encoded by RHTO_02269.
- diphosphate + H+ + CDP-diacylglycerol => CTP + phosphatidate in the mitochondrion. r_4251_reverse, encoded by RHTO_06426.
- 3 H2O + nicotinamide + ADP-5-ethyl-4-methylthiazole-2-carboxylate => L-glycine + NAD + Sulfur donor in the cytoplasm. r_4252_reverse, encoded by RHTO_05679.
- L-glycine + S-Substituted L-cysteine => H2O + R-S-Cysteinylglycine in the cytoplasm. r_4215_reverse, encoded by RHTO_06921.
- L-glycine + tRNA(Ala) => H2O + Glycyl-tRNA(Ala) in the cytoplasm. r_4218_reverse, encoded by RHTO_05018.
- H2O + Glycyl-tRNA(Ala) => L-glycine + tRNA(Ala) in the cytoplasm. D-aminoacyl-tRNA deacylase (DTD) (EC 3.1.1.96) (D-tyrosyl-tRNA(Tyr) deacylase) (Gly-tRNA(Ala) deacylase) (EC 3.1.1.-), encoded by RHTO_05018. Included by getModelFromHomology
- hydroxypyruvate + L-glycine => glyoxylate + L-serine in the cytoplasm. y300066_reverse, encoded by RHTO_05191.
- glyoxylate + H+ + NADH => NAD + glycolate in the cytoplasm. r_4315_reverse, encoded by RHTO_05831.
- 2-oxobutanoate + ammonium + H+ + succinate => H2O + O-succinyl-L-homoserine in the cytoplasm. r_4274_reverse, encoded by RHTO_00815.
- beta-D-Glucose 6-phosphate => alpha-D-Glucose 6-phosphate in the cytoplasm. r_4288_reverse, encoded by RHTO_02621.
- 2 H+ + NADH + D-Glycerate => D-glyceraldehyde + H2O + NAD in the cytoplasm. r_4291_reverse, encoded by RHTO0S_21e01882g.
- gamma-aminobutyrate + 2 H+ + NADPH => 4-aminobutanal + H2O + NADP(+) in the cytoplasm. r_4292_reverse, encoded by RHTO0S_21e01882g.
- 3 H+ + NADH + D-Glucarate => 2 H2O + NAD + D-Glucuronolactone in the cytoplasm. r_4296_reverse, encoded by RHTO0S_21e01882g.
- H+ + NADH + 4-Trimethylammoniobutanoate => H2O + NAD + 4-Trimethylammoniobutanal in the cytoplasm. r_4297_reverse, encoded by RHTO0S_21e01882g.
- 2 H+ + NADH + Methylmalonate => H2O + NAD + (S)-Methylmalonate semialdehyde in the cytoplasm. r_4298_reverse, encoded by RHTO0S_21e01882g.
- H+ + NADH + Imidazole-4-acetate => H2O + NAD + Imidazole-4-acetaldehyde in the cytoplasm. r_4299_reverse, encoded by RHTO0S_21e01882g.
- H+ + NADH + 5-Hydroxyindoleacetate => H2O + NAD + 5-Hydroxyindoleacetaldehyde in the cytoplasm. r_4301_reverse, encoded by RHTO0S_21e01882g.
- 2 H+ + NADH + 4-Acetamidobutanoate => H2O + NAD + N4-Acetylaminobutanal in the cytoplasm. r_4302_reverse, encoded by RHTO0S_21e01882g.
- 2 H+ + trans-3-Chloroacrylic acid => H2O + trans-3-Chloroallyl aldehyde in the cytoplasm. r_4303_reverse, encoded by RHTO0S_21e01882g.
- 2 H+ + cis-3-Chloroacrylic acid => H2O + cis-3-Chloroallyl aldehyde in the cytoplasm. r_4304_reverse, encoded by RHTO0S_21e01882g.
- H+ + NADH + Chloroacetic acid => H2O + NAD + Chloroacetaldehyde in the cytoplasm. r_4305_reverse, encoded by RHTO0S_21e01882g.
- H+ + NADH + Perillic acid => H2O + NAD + Perillyl aldehyde in the cytoplasm. r_4306_reverse, encoded by RHTO0S_21e01882g.
- H+ + NADH + Farnesoic acid => H2O + NAD + 2-trans,6-trans-Farnesal in the cytoplasm. r_4307_reverse, encoded by RHTO0S_21e01882g.
- D-fructose + D-glucose => H2O + sucrose in the cytoplasm. r_4317_reverse, encoded by RHTO_00229.
- 2 D-glucose => 2 H2O + Dextrin in the cytoplasm. r_4319_reverse, encoded by RHTO_00229.
- 2 L-methionine + Protein N6-(lipoyl)lysine + 2 5'-Deoxyadenosine => 2 S-adenosyl-L-methionine + Protein N6-(octanoyl)lysine + 2 Sulfur donor in the mitochondrion. r_4323_reverse, encoded by RHTO_03571.